Genome-scale model of Yarrowia lipolytica W29 (yhong075-sketch/iyali26_gem): Model specific
Organism: Yarrowia lipolytica
16 reactions.

1. lipid pseudoreaction
   5.6e-05 14-demethyllanosterol + 0.000125 ergosta-5,7,22,24(28)-tetraen-3beta-ol + 1.5e-05 zymosterol + 9.6e-05 episterol + 0.000114 fecosterol + 3.2e-05 lanosterol + 0.0056 ergosterol + 0.000417 complex sphingolipid + 0.001583 1-phosphatidyl-1D-myo-inositol + 0.000812 ergosterol ester + 0.000206 fatty acid + 0.00039 phosphatidyl-L-serine + 0.00288 phosphatidylcholine + 0.000697 phosphatidylethanolamine + 0.000781 triglyceride => lipid  (cytoplasm) Closed in the default model.

2. yeast 5 biomass pseudoreaction
   0.00180976 H2O + 8.179e-06 L-glutamate + 1.52593e-06 L-methionine + 1.55645e-06 AMP + 1.09562e-07 dAMP + 1.55645e-06 GMP + 1.52593e-06 CMP + 1.08952e-05 L-alanine + 8.179e-06 L-glutamine + 0.00180976 ATP + 2.04475e-06 UMP + 5.24921e-06 L-aspartate + 9.91857e-06 L-glycine + 7.14137e-07 trehalose + 4.15054e-06 L-arginine + 5.24921e-06 L-asparagine + 7.75174e-06 L-serine + 1.30925e-06 L-cysteine + 7.41604e-08 dCMP + 7.41604e-08 dGMP + 1.09562e-07 dTMP + 1.58392e-05 glycogen + 2.2889e-06 L-histidine + 5.24921e-06 L-isoleucine + 3.93691e-06 L-proline + 6.01218e-06 L-threonine + 8.54523e-07 L-tryptophan + 7.62967e-06 L-leucine + 7.29396e-06 L-lysine + 3.47913e-06 L-phenylalanine + 2.74668e-08 riboflavin + 6.10373e-07 sulphate + 2.94505e-06 L-tyrosine + 7.8433e-06 L-valine + 3.47913e-05 (1-3)-beta-D-glucan + 2.50558e-05 mannan + 3.05187e-05 lipid => 0.00179145 H+_p+1 + 0.00180976 phosphate + 0.00180976 ADP + 3.05187e-05 biomass  (cytoplasm)
   MetaNetX MNXR142693

3. yeast 6 biomass pseudoreaction
   1.1348 (1-6)-beta-D-glucan [endosome] + 59.276 H2O [cytoplasm] + 0.046 AMP [cytoplasm] + 0.0036 dAMP [cytoplasm] + 0.046 GMP [cytoplasm] + 0.0447 CMP [cytoplasm] + 59.276 ATP [cytoplasm] + 0.0599 UMP [cytoplasm] + 0.4588 Ala-tRNA(Ala) [cytoplasm] + 0.0234 trehalose [cytoplasm] + 0.1607 Arg-tRNA(Arg) [cytoplasm] + 0.1017 Asn-tRNA(Asn) [cytoplasm] + 0.2975 Asp-tRNA(Asp) [cytoplasm] + 0.0066 Cys-tRNA(Cys) [cytoplasm] + 0.0024 dCMP [cytoplasm] + 0.0024 dGMP [cytoplasm] + 0.0036 dTMP [cytoplasm] + 0.5185 glycogen [cytoplasm] + 0.1054 Gln-tRNA(Gln) [cytoplasm] + 0.3018 Glu-tRNA(Glu) [cytoplasm] + 0.2904 Gly-tRNA(Gly) [cytoplasm] + 0.0663 His-tRNA(His) [cytoplasm] + 0.1927 Ile-tRNA(Ile) [cytoplasm] + 0.2964 Leu-tRNA(Leu) [cytoplasm] + 0.2862 Lys-tRNA(Lys) [cytoplasm] + 0.0507 Met-tRNA(Met) [cytoplasm] + 0.1339 Phe-tRNA(Phe) [cytoplasm] + 0.1647 Pro-tRNA(Pro) [cytoplasm] + 0.00099 riboflavin [cytoplasm] + 0.1854 Ser-tRNA(Ser) [cytoplasm] + 0.02 sulphate [cytoplasm] + 0.1914 Thr-tRNA(Thr) [cytoplasm] + 0.0284 Trp-tRNA(Trp) [cytoplasm] + 0.102 Tyr-tRNA(Tyr) [cytoplasm] + 0.2646 Val-tRNA(Val) [cytoplasm] + 1.1348 (1-3)-beta-D-glucan [cytoplasm] + 0.8079 mannan [cytoplasm] + lipid [cytoplasm] => 59.305 H+_p+1 [cytoplasm] + 58.7 phosphate [cytoplasm] + 59.276 ADP [cytoplasm] + 0.4588 tRNA(Ala) [cytoplasm] + 0.1607 tRNA(Arg) [cytoplasm] + 0.1017 tRNA(Asn) [cytoplasm] + 0.2975 tRNA(Asp) [cytoplasm] + 0.0066 tRNA(Cys) [cytoplasm] + 0.1054 tRNA(Gln) [cytoplasm] + 0.3018 tRNA(Glu) [cytoplasm] + 0.2904 tRNA(Gly) [cytoplasm] + 0.0663 tRNA(His) [cytoplasm] + 0.1927 tRNA(Ile) [cytoplasm] + 0.2964 tRNA(Leu) [cytoplasm] + 0.2862 tRNA(Lys) [cytoplasm] + 0.0507 tRNA(Met) [cytoplasm] + 0.1339 tRNA(Phe) [cytoplasm] + 0.1647 tRNA(Pro) [cytoplasm] + 0.1854 tRNA(Ser) [cytoplasm] + 0.1914 tRNA(Thr) [cytoplasm] + 0.0284 tRNA(Trp) [cytoplasm] + 0.102 tRNA(Tyr) [cytoplasm] + 0.2646 tRNA(Val) [cytoplasm] + biomass [cytoplasm] Closed in the default model.

4. Amino acid composition
   0.316 L-glutamate + 0.148 L-methionine + 0.388 L-alanine + 0.316 L-glutamine + 0.259 L-aspartate + 0.283 L-glycine + 0.229 L-arginine + 0.259 L-asparagine + 0.269 L-serine + 0.047 L-cysteine + 0.148 L-histidine + 0.21 L-isoleucine + 0.225 L-proline + 0.292 L-threonine + 0.047 L-tryptophan + 0.421 L-leucine + 0.334 L-lysine + 0.229 L-phenylalanine + 0.148 L-tyrosine + 0.292 L-valine => protein  (cytoplasm)
   MetaNetX MNXR96301

5. xBIOMASS
   86.7881 H2O + 0.0757 AMP + 0.0383 dAMP + 0.093 GMP + 0.0578 CMP + 86.7881 ATP + 0.0623 UMP + 0.0032 trehalose + 0.4068 chitin + 0.0377 dCMP + 0.0377 dGMP + 0.0383 dTMP + 0.4415 (1-3)-beta-D-glucan + 0.1104 mannan + protein + lipids => 86.7881 H+_p+1 + 86.7881 phosphate + 86.7881 ADP + biomass  (cytoplasm)

6. Non-growth associated maintenance (NGAM)
   ATP + H2O => phosphate + ADP  (cytoplasm)

7. Acyl-CoAs pool
   0.472255 oleoyl-CoA + 0.002751 lauroyl-CoA + 0.001834 myristoyl-CoA + 0.17423 palmitoyl-CoA + 0.038514 stearoyl-CoA + 0.182483 linoleoyl-CoA + 0.078933 palmitoleoyl-CoA <=> 0.951 acyl-CoA  (endosomal membrane)

8. Acyl-CoAs pool
   0.002751 lauroyl-CoA + 0.001834 myristoyl-CoA + 0.17423 palmitoyl-CoA + 0.038514 stearoyl-CoA + 0.472255 oleoyl-CoA + 0.182483 linoleoyl-CoA + 0.078933 palmitoleoyl-CoA <=> 0.951 acyl-CoA  (lipid particle)

9. Acyl-CoAs pool
   0.472255 oleoyl-CoA + 0.002751 lauroyl-CoA + 0.001834 myristoyl-CoA + 0.17423 palmitoyl-CoA + 0.038514 stearoyl-CoA + 0.182483 linoleoyl-CoA + 0.078933 palmitoleoyl-CoA <=> 0.951 acyl-CoA  (mitochondrial membrane)

10. Fatty acids pool
   0.003 laurate + 0.002 myristate + 0.19 palmitate + 0.042 stearate + 0.515 oleate + 0.199 linoleate <=> 0.951 fatty acid  (endosomal membrane)

11. Fatty acids pool
   0.515 oleate + 0.19 palmitate + 0.042 stearate + 0.003 laurate + 0.002 myristate + 0.199 linoleate <=> 0.951 fatty acid  (endosome)

12. Fatty acids pool
   0.003 laurate + 0.002 myristate + 0.19 palmitate + 0.042 stearate + 0.515 oleate + 0.199 linoleate <=> 0.951 fatty acid  (lipid particle)

13. Lipids pool
   21.176 ergosterol [cytoplasm] + 0.1 ergosteryl palmitoleate [lipid particle] + 0.305 ergosteryl oleate [lipid particle] + 1.967 phosphatidyl-L-serine [endosomal membrane] + 12.51 triglyceride [lipid particle] + 3.152 fatty acid [lipid particle] + 3.6 1-phosphatidyl-1D-myo-inositol [endosomal membrane] + 0.842 cardiolipin [mitochondrial membrane] + 10.101 phosphatidylethanolamine [lipid particle] + 14.24 phosphatidylcholine [lipid particle] + 3.399 phosphatidate [lipid particle] => 1000 lipids [cytoplasm]

14. Fatty acids pool
   0.003 laurate + 0.002 myristate + 0.19 palmitate + 0.042 stearate + 0.515 oleate + 0.199 linoleate <=> 0.951 fatty acid  (mitochondria)

15. Fatty acids pool
   0.19 palmitate + 0.042 stearate + 0.003 laurate + 0.002 myristate + 0.515 oleate + 0.199 linoleate <=> 0.951 fatty acid  (mitochondrial membrane)

Boundary reactions, cytoplasm, leaves the system: biomass.